Oxidative Phosphorylation in an organism or community that the file does not name
Subsystem of NP_bin_38_pep (JianfengLiu1/Biohydrogen_GEMs_iMeta), a genome-scale metabolic model of an organism or community that the file does not name. It holds 5 reactions and 1 gene.
The model file names no subsystems; reactions are grouped by the subsystem or pathway that their identifiers have in BiGG, VMH, KEGG or MetaCyc, so a group may be only a fragment of its pathway.

1. Calcium transport via ABC system, EC 3.6.3.8
   ATP [cytosol] + Calcium [extracellular space] + H2O [cytosol] => ADP [cytosol] + Calcium [cytosol] + H+ [cytosol] + Phosphate [cytosol]

2. Cytochrome oxidase bo3 (ubiquinol-8: 4 protons) (periplasm)
   4 H+ [cytosol] + 0.5 O2 [cytosol] + Ubiquinol-8 [cytosol] => H2O [cytosol] + 4 H+ [periplasm] + Ubiquinone-8 [cytosol]

3. Glycerol-3-phosphate dehydrogenase (menaquinone-8)
   Glycerol 3-phosphate + Menaquinone 8 => Dihydroxyacetone phosphate + Menaquinol 8  (cytosol)

4. NAD(P) transhydrogenase, EC 1.6.1.1
   2 H+ [extracellular space] + NADH [cytosol] + NADP+ [cytosol] => 2 H+ [cytosol] + NAD+ [cytosol] + NADPH [cytosol]

5. Thioredoxin reductase (NADPH), EC 1.6.4.5, 1.8.1.9
   H+ + NADPH + Oxidized thioredoxin => NADP+ + Reduced thioredoxin  (cytosol)
   Genes: NP_bin_38_GM000188